M_xanthus_model_V3_hdca_ttdca (BondonMickael/M_xanthus-E_coli-Predation): Phenylalanine metabolism
Organism: an organism or community that the file does not name
7 reactions and 28 genes.
The model file names no subsystems; reactions are grouped by the subsystem or pathway that their identifiers have in BiGG, VMH, KEGG or MetaCyc, so a group may be only a fragment of its pathway.

- H2O + H+ + 2-Phenylacetamide <=> NH3 + PACT in the cytosol. 2-phenylacetamide amidohydrolase (EC 3.5.1.4), encoded by MXAN_2064.
- Acetaldehyde + CoA + NAD <=> Acetyl-CoA + H+ + NADH in the cytosol. acetaldehyde:NAD+ oxidoreductase (CoA-acetylating) (EC 1.2.1.10), encoded by MXAN_0456 and MXAN_7323 and MXAN_5629 and MXAN_2314 and MXAN_6791 and MXAN_2282 and MXAN_4266 and MXAN_2881.
- O2 + L-Phenylalanine + Tetrahydrobiopterin => Dihydrobiopterin + H2O + L-Tyrosine in the cytosol. L-Phenylalanine,tetrahydrobiopterin:oxygen oxidoreductase (4-hydroxylating) [c] (EC 1.14.16.1), encoded by MXAN_5127.
- (3S)-3-Hydroxyadipyl-CoA + NAD <=> H+ + NADH + 3-Oxoadipyl-CoA in the cytosol. (S)-3-hydroxyacyl-CoA:NAD+ oxidoreductase (EC 1.1.1.157, 1.1.1.35), encoded by MXAN_5371 and MXAN_5136 and MXAN_3800 and MXAN_6987.
- Dihydro-3-coumaric acid + H+ + NADH + O2 => 2,3-Dihydroxyphenylpropanoate + H2O + NAD in the cytosol. 3-(3-hydroxyphenyl)propanoate,NADH:oxygen oxidoreductase (2-hydroxylating) [c] (EC 1.14.13.127), encoded by MXAN_3533 and MXAN_1594 and MXAN_7320.
- 2-Oxoglutarate + L-Phenylalanine <=> L-Glutamate + Phenylpyruvate in the cytosol. L-Phenylalanine:2-oxoglutarate aminotransferase (EC 2.6.1.5, 2.6.1.1, 2.6.1.9, 2.6.1.58, 2.6.1.57), encoded by (MXAN_3386 and MXAN_1407 and MXAN_1123 and MXAN_1746 and MXAN_0556 and MXAN_1600 and MXAN_0531 and MXAN_3751) or (MXAN_4038 and MXAN_4228).
- O2 + Phenylpyruvate => 2-Hydroxyphenylacetate + CO2 in the cytosol. Phenylpyruvate:oxygen oxidoreductase (hydroxylating,decarboxylating) (EC 1.13.11.27), encoded by MXAN_2786.

Genes: MXAN_2064, MXAN_0456, MXAN_7323, MXAN_5629, MXAN_2314, MXAN_6791, MXAN_2282, MXAN_4266, MXAN_2881, MXAN_2786, MXAN_5127, MXAN_5371, MXAN_5136, MXAN_3800, MXAN_6987, MXAN_3533, MXAN_1594, MXAN_7320, MXAN_3386, MXAN_1407, MXAN_1123, MXAN_1746, MXAN_0556, MXAN_1600, MXAN_0531, MXAN_3751, MXAN_4038, MXAN_4228